KBase model GCF_000018885.1: Glyoxylate and dicarboxylate metabolism
Organism: Renibacterium salmoninarum ATCC 33209
5 reactions and 4 genes.
The model file names no subsystems; reactions are grouped by the subsystem or pathway that their identifiers have in BiGG, VMH, KEGG or MetaCyc, so a group may be only a fragment of its pathway.

1. isocitrate glyoxylate-lyase (succinate-forming) (rxn00336_c0), EC 4.1.3.1
   Isocitrate <=> Succinate + Glyoxalate  (cytosol)
   Genes: RSAL33209_RS00725
   KEGG R00479

2. 4-hydroxy-2-oxoglutarate glyoxylate-lyase (pyruvate-forming) (rxn00328_c0), EC 4.1.3.16, 4.1.3.42
   4-Hydroxy-2-oxoglutarate <=> Pyruvate + Glyoxalate  (cytosol)
   Genes: RSAL33209_RS03580
   KEGG R00470

3. hydrogen-peroxide:hydrogen-peroxide oxidoreductase (rxn00006_c0), EC 1.11.1.21, 1.11.1.6
   2 H2O2 => 2 H2O + O2  (cytosol)
   Genes: RSAL33209_RS03630
   KEGG R00009

4. 2-Phosphoglycolate phosphohydrolase (rxn00980_c0), EC 3.1.3.18
   H2O + 2-Phosphoglycolate => Phosphate + Glycolate  (cytosol)
   Genes: RSAL33209_RS10070
   KEGG R01334

5. hydroxypyruvate carboxy-lyase (glycolaldehyde-forming) (rxn01014_c0), EC 4.1.1.40
   CO2 + Glycolaldehyde => H+ + Hydroxypyruvate  (cytosol)
   KEGG R01393